AGORA2 Bacillus cereus NVH0597 99: Selenoamino acid metabolism
Organism: Bacillus cereus NVH0597 99
4 reactions and 20 genes.

1. Cystathionine Gamma-Lyase, EC 4.4.1.1
   H2O + selenomethionine <-> 2-Oxobutanoate + Methaneselenol + Ammonium  (cytosol)
   Genes: WP_001046582.1

2. Se-Adenosylselenohomocysteine Hydrolase, EC 3.3.1.1
   H2O + Se-Adenosylselenohomocysteine -> Adenosine + Selenohomocysteine  (cytosol)
   Genes: BC059799_RS27730 or BC059799_RS26400 or WP_001989788.1_B or WP_000816782.1 or BC059799_RS14825 or BC059799_RS27835 or WP_038356873.1 or BC059799_RS09255 or WP_000844897.1 or WP_000798745.1 or WP_001990910.1 or WP_001990455.1 or BC059799_RS23120 or WP_001989788.1_A

3. Selanocystathionine Beta-Synthase, EC 4.2.1.22
   Selenohomocysteine + L-serine -> H2O + Selenocystathionine  (cytosol)
   Genes: BC059799_RS10390

4. selenocysteine synthase, EC 2.9.1.1
   Selenophosphate + L-Seryl-tRNA(Sec) -> H+ + phosphate + L-Selenocysteinyl-tRNA(Sec)  (cytosol)
   Genes: BC059799_RS06125 or BC059799_RS12205 or WP_000976869.1 or WP_000975476.1